Lactobacillus ruminis strain DPC 6830 (Tjmoutinho/Lactobacillus): Geraniol degradation
Organism: Ligilactobacillus ruminis
3 reactions and 1 gene.
The model file names no subsystems; reactions are grouped by the subsystem or pathway that their identifiers have in BiGG, VMH, KEGG or MetaCyc, so a group may be only a fragment of its pathway.

- H2O + NAD + Geranial <-> NADH + 2 H+ + Geranic acid in the cytosol. rxn07875 (EC 1.2.1.-, 1.2.1.86), encoded by 1623_._11_._peg_._1458.
- H2O + NAD + (R)-(+)-Citronellal <-> NADH + 2 H+ + Citronellate in the cytosol. rxn07876 (EC 1.2.1.-), encoded by 1623_._11_._peg_._1458.
- H2O + NAD + (S)-(-)-Citronellal <-> NADH + 2 H+ + Citronellate in the cytosol. rxn07885 (EC 1.2.1.-), encoded by 1623_._11_._peg_._1458.